Glutathione metabolism - Achromobacter sp. 77
KEGG pathway acho00480
Organism: Achromobacter sp. 77 (Prokaryotes > Bacteria > Betaproteobacteria > Achromobacter)
Projected from a reference pathway through KEGG orthologs, so not all of it need apply to this organism.
Class: Metabolism > Metabolism of other amino acids

[Glutathione biosynthesis, glutamate => glutathione (module M00118, complete in this genome)]
Step 1: L-Glutamate => gamma-L-Glutamyl-L-cysteine. ATP + L-Glutamate + L-Cysteine <=> ADP + Orthophosphate + gamma-L-Glutamyl-L-cysteine (R00894, EC 6.3.2.2). Catalysed by glutamate---cysteine ligase: H4P35_02050; glutamate---cysteine ligase / carboxylate-amine ligase: H4P35_25205.
Step 2: gamma-L-Glutamyl-L-cysteine => Glutathione. ATP + gamma-L-Glutamyl-L-cysteine + Glycine <=> ADP + Orthophosphate + Glutathione (R00497, EC 6.3.2.3). Catalysed by glutathione synthase: gshB (H4P35_09130).

[Further reactions]
5-Oxoproline => L-Glutamate. ATP + 5-Oxoproline + 2 H2O <=> ADP + Orthophosphate + L-Glutamate (R00251, EC 3.5.2.9). Catalysed by 5-oxoprolinase (ATP-hydrolysing): H4P35_12440; 5-oxoprolinase (ATP-hydrolysing) subunit A: H4P35_02135, H4P35_19005.
NADPH + Glutathione disulfide => NADP+ + Glutathione. 2 Glutathione + NADP+ <=> Glutathione disulfide + NADPH + H+ (R00115, EC 1.8.1.7). Catalysed by glutathione reductase (NADPH): gorA (H4P35_09640).
Glutathione => Glutathione disulfide. Hydrogen peroxide + 2 Glutathione <=> Glutathione disulfide + 2 H2O (R00274, EC 1.11.1.9). Catalysed by glutathione peroxidase: H4P35_11270.
Glutathione => Cys-Gly + L-Glutamate. Glutathione + H2O <=> Cys-Gly + L-Glutamate (R00494, EC 3.4.19.13). Catalysed by gamma-glutamyltranspeptidase / glutathione hydrolase: H4P35_03315, ggt (H4P35_04105), H4P35_05535, ggt (H4P35_10370), ggt (H4P35_18335), H4P35_20305.
Cys-Gly => Glycine + L-Cysteine. Cys-Gly + H2O <=> L-Cysteine + Glycine (R00899, EC 3.4.11.1, 3.4.11.2). Catalysed by leucyl aminopeptidase: H4P35_06100; aminopeptidase N: pepN (H4P35_07775).
Glutathione + L-Amino acid => (5-L-Glutamyl)-L-amino acid + Cys-Gly. Glutathione + L-Amino acid <=> Cys-Gly + (5-L-Glutamyl)-L-amino acid (R01262, EC 2.3.2.2). Catalysed by gamma-glutamyltranspeptidase / glutathione hydrolase: H4P35_03315, ggt, H4P35_05535, H4P35_20305.
RX + Glutathione => R-S-Glutathione. RX + Glutathione <=> Halide + R-S-Glutathione (R03522, EC 2.5.1.18). Catalysed by glutathione S-transferase: H4P35_07860, H4P35_09535, H4P35_12740, H4P35_14670, H4P35_18855, H4P35_19650, yfcF (H4P35_20400), H4P35_21605, H4P35_23875, H4P35_26450.
R-S-Glutathione => R-S-Cysteinylglycine + L-Glutamate. R-S-Glutathione + H2O <=> R-S-Cysteinylglycine + L-Glutamate (R03916, EC 2.3.2.2). Catalysed by gamma-glutamyltranspeptidase / glutathione hydrolase: H4P35_03315, ggt, H4P35_05535, H4P35_20305.
R-S-Cysteinylglycine => S-Substituted L-cysteine + Glycine. R-S-Cysteinylglycine + H2O <=> S-Substituted L-cysteine + Glycine (R04951, EC 3.4.11.1, 3.4.11.2). Catalysed by leucyl aminopeptidase: H4P35_06100; aminopeptidase N: pepN.
Glutathione <=> Cys-Gly + 5-Oxoproline (R11861, EC 4.3.2.7). Catalysed by glutathione-specific gamma-glutamylcyclotransferase: H4P35_03575, H4P35_04155.
Glutathione => Glutathione disulfide. 2 Glutathione + ROOH <=> Glutathione disulfide + H2O + ROH (R12578, EC 1.11.1.27). Catalysed by glutathione-dependent peroxiredoxin: H4P35_12320; glutaredoxin/glutathione-dependent peroxiredoxin: H4P35_20675.
NADP+ => NADPH. Isocitrate + NADP+ <=> 2-Oxoglutarate + CO2 + NADPH + H+ (R00267, EC 1.1.1.42). Catalysed by isocitrate dehydrogenase: icd (H4P35_04760), H4P35_13780.
Putrescine => Spermidine. S-Adenosylmethioninamine + Putrescine <=> 5'-Methylthioadenosine + Spermidine (R01920, EC 2.5.1.16). Catalysed by spermidine synthase: H4P35_01335, H4P35_17050.
Cadaverine => Aminopropylcadaverine. S-Adenosylmethioninamine + Cadaverine <=> 5'-Methylthioadenosine + Aminopropylcadaverine (R08359, EC 2.5.1.16). Catalysed by spermidine synthase: H4P35_01335, H4P35_17050.

[Compounds on the reference map, across all species]
NADPH; NADP+; Acetyl-CoA; L-Glutamate; Glycine; Glutathione; Ascorbate; L-Ornithine; L-Cysteine; Glutathione disulfide; Putrescine; L-Amino acid; Spermidine; gamma-L-Glutamyl-L-cysteine; Spermine; RX; Cys-Gly; Cadaverine; 5-Oxoproline; Trypanothione; R-S-Glutathione; Trypanothione disulfide; Bis-gamma-glutamylcystine; (5-L-Glutamyl)-L-amino acid; Dehydroascorbate; S-Substituted L-cysteine; S-Substituted N-acetyl-L-cysteine; R-S-Cysteinylglycine; Glutathionylspermidine; Glutathionylspermine; Bis(glutathionyl)spermine; Bis(glutathionyl)spermine disulfide; Aminopropylcadaverine; Glutathionylaminopropylcadaverine; Homotrypanothione; Homotrypanothione disulfide; Tryparedoxin; Tryparedoxin disulfide

[Modules complete in this genome]
Glutathione biosynthesis, glutamate => glutathione (M00118)

[Related pathways]
Arginine biosynthesis; Alanine, aspartate and glutamate metabolism; Cysteine and methionine metabolism; Taurine and hypotaurine metabolism; Cyanoamino acid metabolism
